De Novo Triacylglycerol Biosynthesis TG(i-20:0/17:0/13:0) (SMP0147558, PW149227)

Organism: Mus musculus
Category: Metabolite Pathway / Metabolic
Propagated by homology from PW040917

Description
A triglyceride (TG, triacylglycerol, TAG, or triacylglyceride) is an ester derived from glycerol and three fatty acids. Triglycerides are the main constituents of body fat in humans and other animals, as well as vegetable fat. They are also present in the blood to enable the bidirectional transference of adipose fat and blood glucose from the liver, and are a major component of human skin oils. (Wikipedia) De novo biosynthesis of triglycerides is also known as the phosphatidic acid pathway, and it is mainly associated with the liver and adipose tissue. All membrane-localized enzymes are coloured dark green in the image. First, dihydroxyacetone phosphate (or glycerone phosphate) from glycolysis is used by the cytosolic enzyme glycerol-3-phosphate dehydrogenase [NAD(+)] to synthesize sn-glycerol 3-phosphate. Second, the mitochondrial outer membrane enzyme glycerol-3-phosphate acyltransferase esterifies an acyl-group to the sn-1 position of sn-glycerol 3-phosphate to form 1-acyl-sn-glycerol 3-phosphate (lysophosphatidic acid or LPA). The next three steps are localized to the endoplasmic reticulum membrane. The enzyme 1-acyl-sn-glycerol-3-phosphate acyltransferase converts LPA into phosphatidic acid (1,2-diacyl-sn-glycerol 3-phosphate) by esterifying an acyl-group to the sn-2 position of the glycerol backbone. Next, magnesium-dependent phosphatidate phosphatase catalyzes the conversion of phosphatidic acid into diacylglycerol. Last, the enzyme diacylglycerol O-acyltransferase synthesizes triacylglycerol from diacylglycerol and a fatty acyl-CoA.

Reactions among these elements
1. Dihydroxyacetone phosphate + NADH => Glycerol 3-phosphate + NAD; enzyme: Glycerol-3-phosphate dehydrogenase [NAD(+)], cytoplasmic (Gpd1)
2. Isoeicosanoyl-CoA + Glycerol 3-phosphate => Coenzyme A + LysoPA(i-20:0/0:0); enzyme: Glycerol-3-phosphate acyltransferase (Gpam)
3. LysoPA(i-20:0/0:0) + Heptadecanoyl-CoA => Coenzyme A + PA(i-20:0/17:0); enzyme: 1-Acyl-sn-glycerol-3-phosphate acyltransferase (Agpat2)
4. PA(i-20:0/17:0) + Water => DG(i-20:0/17:0/0:0) + Phosphate; enzyme: Phosphatidate phosphatase (Lpin1)
5. DG(i-20:0/17:0/0:0) + Tridecanoyl-CoA => TG(i-20:0/17:0/13:0) + Coenzyme A; enzyme: Diacylglycerol O-acyltransferase

Proteins
Glycerol-3-phosphate dehydrogenase [NAD(+)], cytoplasmic (Gpd1, P13707)

Metabolites
Coenzyme A; DG(i-20:0/17:0/0:0); Dihydroxyacetone phosphate; Glycerol 3-phosphate; Heptadecanoyl-CoA; Hydrogen Ion; Isoeicosanoyl-CoA; LysoPA(i-20:0/0:0); NAD; NADH; PA(i-20:0/17:0); Phosphate; TG(i-20:0/17:0/13:0); Tridecanoyl-CoA; Water

References
PMID 3027100, PMID 3755721, PMID 3015943, PMID 1721057, PMID 16682971, PMID 16141072, PMID 9299423, PMID 14656967, PMID 15367102, PMID 11792863, PMID 11138012, PMID 9789033